C_beijerinckii_13821 (DriesClose/Validation-PaRMMoSaHN): pyrimidine deoxyribonucleosides salvage
Organism: an organism or community that the file does not name
8 reactions and 2 genes.

- ATP + Thymidine -> H+ + ADP + dTMP in the cytosol. ATP:thymidine 5'-phosphotransferase (EC 2.7.1.145, 2.7.1.21, 2.7.1.75), encoded by EGBHEG_24680.
- 5-10-Methylenetetrahydrofolate + dUMP + FMNH2 <-> H+ + FMN + Tetrahydrofolate + dTMP in the cytosol. TMDSf (EC 2.1.1.45), encoded by EGBHEG_06010.
- H2O + H+ + Cytidine -> NH3 + Uridine in the cytosol. Cytidine aminohydrolase (EC 3.5.4.5, 3.5.4.14), no gene assigned.
- H2O + H+ + Deoxycytidine -> NH3 + Deoxyuridine in the cytosol. Deoxycytidine aminohydrolase (EC 3.5.4.5, 3.5.4.14), no gene assigned.
- ATP + Deoxyuridine -> H+ + ADP + dUMP in the cytosol. ATP:deoxyuridine 5'-phosphotransferase (EC 2.7.1.145, 2.7.1.21, 2.7.1.75), encoded by EGBHEG_24680.
- 5-10-Methylenetetrahydrofolate + dUMP -> Dihydrofolate + dTMP in the cytosol. 5,10-Methylenetetrahydrofolate:dUMP C-methyltransferase (EC 2.1.1.45), encoded by EGBHEG_06010.
- H2O + H+ + 5'-Deoxy-5-fluorocytidine -> NH3 + Doxifluridine in the cytosol. 5'-deoxy-5-fluorocytidine aminohydrolase (EC 3.5.4.5, 3.5.4.14), no gene assigned.
- ATP + Floxuridine -> ADP + 5-Fluorodeoxyuridine monophosphate in the cytosol. ATP:5-fluorodeoxyuridine 5'-phosphotransferase (EC 2.7.1.145, 2.7.1.21, 2.7.1.75), encoded by EGBHEG_24680.

Genes: EGBHEG_24680, EGBHEG_06010